DNA replication - Pseudomonas protegens Cab57
KEGG pathway ppro03030
Organism: Pseudomonas protegens Cab57 (Prokaryotes > Bacteria > other Gammaproteobacteria > Pseudomonas)
The steps and any description are KEGG's general ones. This genome's genes are matched to them by orthology.
Class: Genetic Information Processing > Replication and repair

A complex network of interacting proteins and enzymes is required for DNA replication. Generally, DNA replication follows a multistep enzymatic pathway. At the DNA replication fork, a DNA helicase (DnaB or MCM complex) precedes the DNA synthetic machinery and unwinds the duplex parental DNA in cooperation with the SSB or RPA. On the leading strand, replication occurs continuously in a 5 to 3 direction, whereas on the lagging strand, DNA replication occurs discontinuously by synthesis and joining of short Okazaki fragments. In prokaryotes, the leading strand replication apparatus consists of a DNA polymerase (pol III core), a sliding clamp (beta), and a clamp loader (gamma delta complex). The DNA primase (DnaG) is needed to form RNA primers. Normally, during replication of the lagging-strand DNA template, an RNA primer is removed either by an RNase H or by the 5 to 3 exonuclease activity of DNA pol I, and the DNA ligase joins the Okazaki fragments. In eukaryotes, three DNA polymerases (alpha, delta, and epsilon) have been identified. DNA primase forms a permanent complex with DNA polymerase alpha. PCNA and RFC function as a clamp and a clamp loader. FEN 1 and RNase H1 remove the RNA from the Okazaki fragments and DNA ligase I joins the DNA.

Genes
* ligA (PPC_1946): DNA ligase (NAD+) [K01972; EC 6.5.1.2]
* ligA (PPC_5735): DNA ligase (NAD+) [K01972; EC 6.5.1.2]
* PPC_0597: replicative DNA helicase [K02314; EC 5.6.2.3]
* dnaG (PPC_5608): DNA primase [K02316; EC 2.7.7.101]
* PPC_0086: DNA polymerase I [K02335; EC 2.7.7.7]
* dnaE (PPC_1229): DNA polymerase III subunit alpha [K02337; EC 2.7.7.7]
* PPC_0002: DNA polymerase III subunit beta [K02338; EC 2.7.7.7]
* PPC_1102: DNA polymerase III subunit chi [K02339; EC 2.7.7.7]
* holA (PPC_5410): DNA polymerase III subunit delta [K02340; EC 2.7.7.7]
* PPC_1850: DNA polymerase III subunit delta' [K02341; EC 2.7.7.7]
* dnaQ (PPC_3318): DNA polymerase III subunit epsilon [K02342; EC 2.7.7.7]
* PPC_5381: exonuclease [K02342; EC 2.7.7.7]
* PPC_1957: DNA polymerase III subunit gamma/tau [K02343; EC 2.7.7.7]
* PPC_5505: single-strand DNA-binding protein [K03111]
* rnhA (PPC_3321): ribonuclease HI [K03469; EC 3.1.26.4]
* rnhB (PPC_1228): ribonuclease HII [K03470; EC 3.1.26.4]
